One subsystem of Path2Models BMID000000141877, a genome-scale metabolic model of Streptomyces avermitilis (strain ATCC 31267 / DSM 46492 / JCM 5070 / NCIMB 12804 / NRRL 8165 / MA-4680): 24 reactions and 50 genes.
The model assigns no subsystems; reactions are grouped by the KEGG pathway of their KEGG reaction, so a group may be only a fragment of its pathway. Arrows are two-way because the pipeline did not curate directions.

1. Acetyl-CoA:acetyl-CoA C-acetyltransferase, EC 2.3.1.16, 2.3.1.9
   CoA + acetoacetyl-CoA(4-) ⇌ 2 acetyl-CoA(4-)  (intracellular)
   Genes: SAVERM_RS06680 [SAV_1242] or SAVERM_RS07380 [SAV_1384] or SAVERM_RS08895 [SAV_1681] or SAVERM_RS14845 [SAV_2856] or SAVERM_RS18145 [SAV_3512] or SAVERM_RS30120 [SAV_5842] or SAVERM_RS31905 [SAV_6199]

2. 3-Oxopropanoate:NAD+ oxidoreductase (decarboxylating, CoA-acetylating), EC 1.2.1.-, 1.2.1.18, 1.2.1.27
   CoA + 3-oxopropanoate + NAD(+) ⇌ NADH(2-) + CO(2) + acetyl-CoA(4-)  (intracellular)
   Genes: mmsA [SAV_5342]

3. 3-Oxopropanoate:NADP+ oxidoreductase (decarboxylating, CoA-acetylating), EC 1.2.1.-, 1.2.1.18
   CO(2) + acetyl-CoA(4-) + NADPH ⇌ CoA + 3-oxopropanoate + NADP(+)  (intracellular)
   Genes: mmsA [SAV_5342]

4. beta-alanine:2-oxoglutarate aminotransferase, EC 2.6.1.19, 2.6.1.55
   3-oxopropanoate + L-glutamate ⇌ beta-alanine zwitterion + 2-oxoglutarate  (intracellular)
   Genes: SAVERM_RS23515 [SAV_4551] or gabT [SAV_2583] or SAVERM_RS36780 [SAV_7160] or MetaCyc_GJU1_2599_MONOMER

5. L-Alanine:3-oxopropanoate aminotransferase, EC 2.6.1.18
   3-oxopropanoate + L-alanine zwitterion ⇌ beta-alanine zwitterion + pyruvate  (intracellular)
   Genes: gabT [SAV_2583] or SAVERM_RS23515 [SAV_4551] or SAVERM_RS36780 [SAV_7160]

6. 3-oxopropanoate:NADP+ oxidoreductase (CoA-malonylating), EC 1.2.1.-, 1.2.1.18, 1.2.1.75
   H(+) + malonyl-CoA(5-) + NADPH ⇌ CoA + 3-oxopropanoate + NADP(+)  (intracellular)
   Genes: mmsA [SAV_5342]

7. Acetyl-CoA:carbon-dioxide ligase (ADP-forming), EC 6.4.1.2
   H(+) + malonyl-CoA(5-) + ADP + phosphate ⇌ acetyl-CoA(4-) + ATP + bicarbonate  (intracellular)
   Genes: SAVERM_RS29520 [SAV_5722] or SAVERM_RS17270 [SAV_3337] or SAVERM_RS27240 [SAV_5277]

8. Propanoyl-CoA:carbon-dioxide ligase (ADP-forming), EC 6.4.1.3
   H(+) + (S)-methylmalonyl-CoA(5-) + ADP + phosphate ⇌ ATP + bicarbonate + propionyl-CoA(4-)  (intracellular)
   Genes: SAVERM_RS17245 [SAV_3331] or SAVERM_RS19970 [SAV_3866]

9. (S)-Methylmalonate semialdehyde:NAD+ oxidoreductase (CoA-propanoylating), EC 1.2.1.27
   CoA + NAD(+) + (S)-methylmalonate semialdehyde ⇌ NADH(2-) + CO(2) + propionyl-CoA(4-)  (intracellular)
   Genes: mmsA [SAV_5342]

10. Acetoacetate carboxy-lyase (acetone-forming), EC 4.1.1.4
   H(+) + acetoacetate ⇌ CO(2) + acetone  (intracellular)
   Genes: SAVERM_RS07215 [SAV_1349]

11. 3-Oxopropanoate:NAD+ oxidoreductase (decarboxylating, CoA-acetylating), EC 1.2.1.18
   H(+) + NADH(2-) + (R)-methylmalonyl-CoA(5-) ⇌ CoA + NAD(+) + (S)-methylmalonate semialdehyde  (intracellular)
   Genes: mmsA [SAV_5342]

12. 2-Hydroxybutyrate:NAD+ oxidoreductase, EC 1.1.1.27
   H(+) + NADH(2-) + 2-oxobutanoate ⇌ 2-hydroxybutyrate + NAD(+)  (intracellular)
   Genes: SAVERM_RS02185 [SAV_339]

13. Propane-1,3-diol:NAD+ 1-oxidoreductase, EC 1.1.1.1, 1.1.1.202
   H(+) + NADH(2-) + propanal ⇌ propan-1-ol + NAD(+)  (intracellular)
   Genes: MetaCyc_GJU1_1148_MONOMER or MetaCyc_GJU1_1364_MONOMER or MetaCyc_GJU1_1401_MONOMER or MetaCyc_GJU1_3862_MONOMER or MetaCyc_GJU1_5850_MONOMER or MetaCyc_GJU1_6529_MONOMER or MetaCyc_GJU1_6681_MONOMER or MetaCyc_GJU1_7046_MONOMER

14. propanoyl-CoA:phosphate propanoyltransferase, EC 2.3.1.8, 2.3.1.n10
   CoA + propanoyl phosphate ⇌ propionyl-CoA(4-) + phosphate  (intracellular)
   Genes: pta [SAV_2823]

15. Propionyladenylate:CoA propionyltransferase, EC 6.2.1.1, 6.2.1.17
   H(+) + AMP + propionyl-CoA(4-) ⇌ CoA + propanoyl-AMP(1-)  (intracellular)
   Genes: SAVERM_RS10685 [SAV_2031] or acs [SAV_4599]

16. ATP:propanoate adenylyltransferase, EC 2.8.3.1, 6.2.1.1, 6.2.1.17
   H(+) + ATP + propionate ⇌ diphosphate(3-) + propanoyl-AMP(1-)  (intracellular)
   Genes: SAVERM_RS10685 [SAV_2031] or acs [SAV_4599]

17. Propanoyl-CoA:(acceptor) 2,3-oxidoreductase, EC 1.3.8.7, 1.3.99.3
   Electron-transferring flavoprotein + propionyl-CoA(4-) ⇌ a reduced electron-transfer flavoprotein + acryloyl-CoA(4-)  (intracellular)
   Genes: SAVERM_RS07365 [SAV_1381] or SAVERM_RS27255 [SAV_5280] or SAVERM_RS33985 [SAV_6614]

18. 3-Hydroxypropionyl-CoA hydro-lyase, EC 4.2.1.116, 4.2.1.17
   H2O + acryloyl-CoA(4-) ⇌ 3-hydroxypropanoyl-CoA(4-)  (intracellular)
   Genes: SAVERM_RS06695 [SAV_1245] or SAVERM_RS08890 [SAV_1680] or SAVERM_RS19955 [SAV_3863] or SAVERM_RS31925 [SAV_6203] or SAVERM_RS04075 [SAV_717] or SAVERM_RS37070 [SAV_7216]

19. ATP:propanoate phosphotransferase, EC 2.7.2.1, 2.7.2.15
   ATP + propionate ⇌ propanoyl phosphate + ADP  (intracellular)
   Genes: SAVERM_RS14690 [SAV_2824]

20. 1-aminocyclopropane-1-carboxylate aminohydrolase (isomerizing), EC 3.5.99.7
   NH4(+) + 2-oxobutanoate ⇌ 1-aminocyclopropanecarboxylic acid zwitterion + H2O  (intracellular)
   Genes: SAVERM_RS15635 [SAV_3009] or MetaCyc_GJU1_3031_MONOMER

21. Succinate:CoA ligase (ADP-forming), EC 6.2.1.4, 6.2.1.5
   ADP + phosphate + succinyl-CoA(5-) ⇌ CoA + succinate(2-) + ATP  (intracellular)
   Genes: sucD [SAV_1817] or sucC [SAV_1818] or sucD [SAV_3451] or sucC [SAV_3452]

22. Succinate:CoA ligase (GDP-forming), EC 6.2.1.4
   H(+) + CoA + succinate(2-) + GTP ⇌ GDP(2-) + phosphate + succinyl-CoA(5-)  (intracellular)
   Genes: sucD [SAV_1817] or sucC [SAV_1818] or sucD [SAV_3451] or sucC [SAV_3452]

23. (R)-Methylmalonyl-CoA CoA-carbonylmutase, EC 5.4.99.2
   succinyl-CoA(5-) ⇌ (R)-methylmalonyl-CoA(5-)  (intracellular)
   Genes: SAVERM_RS10725 [SAV_2039] or scpA [SAV_2040] or SAVERM_RS14725 [SAV_2832] or SAVERM_RS17495 [SAV_3382] or SAVERM_RS17890 [SAV_3460]

24. Methylmalonyl-CoA epimerase, EC 5.1.99.1
   (R)-methylmalonyl-CoA(5-) ⇌ (S)-methylmalonyl-CoA(5-)  (intracellular)
   Genes: mce [SAV_2857]

Genes: sucD, sucC, SAVERM_RS06680, SAVERM_RS07380, SAVERM_RS08895, SAVERM_RS14845, SAVERM_RS18145, SAVERM_RS30120, SAVERM_RS31905, SAVERM_RS07215, SAVERM_RS10725, scpA, SAVERM_RS14725, SAVERM_RS17495, SAVERM_RS17890, mce, SAVERM_RS17245, SAVERM_RS19970, mmsA, SAVERM_RS06695, SAVERM_RS08890, SAVERM_RS19955, SAVERM_RS31925, SAVERM_RS04075, SAVERM_RS37070, SAVERM_RS23515, gabT, SAVERM_RS36780, MetaCyc_GJU1_2599_MONOMER, SAVERM_RS29520, SAVERM_RS17270, SAVERM_RS27240, pta, SAVERM_RS10685, acs, SAVERM_RS14690, SAVERM_RS07365, SAVERM_RS27255, SAVERM_RS33985, SAVERM_RS15635, MetaCyc_GJU1_3031_MONOMER, SAVERM_RS02185, MetaCyc_GJU1_1148_MONOMER, MetaCyc_GJU1_1364_MONOMER, MetaCyc_GJU1_1401_MONOMER, MetaCyc_GJU1_3862_MONOMER, MetaCyc_GJU1_5850_MONOMER, MetaCyc_GJU1_6529_MONOMER, MetaCyc_GJU1_6681_MONOMER, MetaCyc_GJU1_7046_MONOMER

Subsystem: Propanoate metabolism